Pathway: Carbon metabolism - Pseudomonas fuscovaginae
KEGG pathway pfuv01200
Organism: Pseudomonas fuscovaginae (Prokaryotes > Bacteria > other Gammaproteobacteria > Pseudomonas)
Projected from a reference pathway through KEGG orthologs, so not all of it need apply to this organism.
Only part of this genome's gene assignments is listed here.
Class: Pathway map

Carbon metabolism is the most basic aspect of life. This map presents an overall view of central carbon metabolism, where the number of carbons is shown for each compound denoted by a circle, excluding a cofactor (CoA, CoM, THF, or THMPT) that is replaced by an asterisk. The map contains carbon utilization pathways of glycolysis (map00010), pentose phosphate pathway (map00030), and citrate cycle (map00020), and six known carbon fixation pathways (map00710 and map00720) as well as some pathways of methane metabolism (map00680). The six carbon fixation pathways are: (1) reductive pentose phosphate cycle (Calvin cycle) in plants and cyanobacteria that perform oxygenic photosynthesis, (2) reductive citrate cycle in photosynthetic green sulfur bacteria and some chemolithoautotrophs, (3) 3-hydroxypropionate bi-cycle in photosynthetic green nonsulfur bacteria, two variants of 4-hydroxybutyrate pathways in Crenarchaeota called (4) hydroxypropionate-hydroxybutyrate cycle and (5) dicarboxylate-hydroxybutyrate cycle, and (6) reductive acetyl-CoA pathway in methanogenic bacteria.

## Pentose phosphate pathway (Pentose phosphate cycle) (module M00004, complete in this genome)
(1) beta-D-Glucose 6-phosphate => D-Glucono-1,5-lactone 6-phosphate. beta-D-Glucose 6-phosphate + NADP+ <=> D-Glucono-1,5-lactone 6-phosphate + NADPH + H+ (R02736, EC 1.1.1.363, 1.1.1.49). Catalysed by glucose-6-phosphate 1-dehydrogenase: zwf (NLK61_03860), zwf (NLK61_19760). Alternatively: beta-D-Glucose 6-phosphate + NAD+ <=> D-Glucono-1,5-lactone 6-phosphate + NADH + H+ (R10907, EC 1.1.1.363). Catalysed by glucose-6-phosphate 1-dehydrogenase: zwf.
(2) D-Glucono-1,5-lactone 6-phosphate => 6-Phospho-D-gluconate. D-Glucono-1,5-lactone 6-phosphate + H2O <=> 6-Phospho-D-gluconate (R02035, EC 3.1.1.31). Catalysed by 6-phosphogluconolactonase: pgl (NLK61_19765).
(3) 6-Phospho-D-gluconate => D-Ribulose 5-phosphate. 6-Phospho-D-gluconate + NADP+ <=> D-Ribulose 5-phosphate + CO2 + NADPH + H+ (R01528, EC 1.1.1.44). Catalysed by 6-phosphogluconate dehydrogenase: gnd (NLK61_03865). Alternatively: 6-Phospho-D-gluconate + NAD+ <=> D-Ribulose 5-phosphate + CO2 + NADH + H+ (R10221, EC 1.1.1.343). Catalysed by 6-phosphogluconate dehydrogenase: gnd.
(4) D-Ribulose 5-phosphate <=> D-Xylulose 5-phosphate (R01529, EC 5.1.3.1). Catalysed by ribulose-phosphate 3-epimerase: rpe (NLK61_16535).
(5) From the product of step 3: D-Ribulose 5-phosphate <=> D-Ribose 5-phosphate. D-Ribose 5-phosphate <=> D-Ribulose 5-phosphate (R01056, EC 5.3.1.6). Catalysed by ribose 5-phosphate isomerase A: rpiA (NLK61_15150).
(6) D-Ribose 5-phosphate + D-Xylulose 5-phosphate <=> Sedoheptulose 7-phosphate + D-Glyceraldehyde 3-phosphate. Sedoheptulose 7-phosphate + D-Glyceraldehyde 3-phosphate <=> D-Ribose 5-phosphate + D-Xylulose 5-phosphate (R01641, EC 2.2.1.1). Catalysed by transketolase: NLK61_25535.
(7) Sedoheptulose 7-phosphate + D-Glyceraldehyde 3-phosphate <=> D-Erythrose 4-phosphate + D-Fructose 6-phosphate (R08575, EC 2.2.1.2). Catalysed by transaldolase: tal (NLK61_01735).
(8) D-Erythrose 4-phosphate + D-Xylulose 5-phosphate <=> D-Fructose 6-phosphate + D-Glyceraldehyde 3-phosphate. D-Fructose 6-phosphate + D-Glyceraldehyde 3-phosphate <=> D-Erythrose 4-phosphate + D-Xylulose 5-phosphate (R01067, EC 2.2.1.1). Catalysed by transketolase: NLK61_25535.
(9) D-Fructose 6-phosphate <=> alpha-D-Glucose 6-phosphate. alpha-D-Glucose 6-phosphate <=> D-Fructose 6-phosphate (R13199, EC 5.3.1.9). Catalysed by glucose-6-phosphate isomerase: pgi (NLK61_17570).
(10) alpha-D-Glucose 6-phosphate <=> beta-D-Glucose 6-phosphate (R02739, EC 5.3.1.9). Catalysed by glucose-6-phosphate isomerase: pgi.

## Methylcitrate cycle (module M00982, complete in this genome)
(1) Oxaloacetate + Propanoyl-CoA <=> 2-Methylcitrate. 2-Methylcitrate + CoA <=> Propanoyl-CoA + Oxaloacetate + H2O (R00931, EC 2.3.3.5). Catalysed by 2-methylcitrate synthase: prpC (NLK61_05615).
(2) 2-Methylcitrate => 2-Methyl-trans-aconitate. 2-Methylcitrate <=> 2-Methyl-trans-aconitate + H2O (R11263, EC 4.2.1.117). Catalysed by 2-methylcitrate dehydratase (2-methyl-trans-aconitate forming): acnD (NLK61_05610).
(3) 2-Methyl-trans-aconitate <=> (Z)-But-2-ene-1,2,3-tricarboxylate (R11264, EC 5.3.3.-). Catalysed by 2-methylaconitate isomerase: prpF (NLK61_05605).
(4) (Z)-But-2-ene-1,2,3-tricarboxylate <=> (2S,3R)-3-Hydroxybutane-1,2,3-tricarboxylate. (2S,3R)-3-Hydroxybutane-1,2,3-tricarboxylate <=> (Z)-But-2-ene-1,2,3-tricarboxylate + H2O (R04425, EC 4.2.1.99). Catalysed by aconitate hydratase 2 / 2-methylisocitrate dehydratase: acnB (NLK61_22970); aconitate hydratase A / 2-methylisocitrate dehydratase: acnA (NLK61_04520).
(5) (2S,3R)-3-Hydroxybutane-1,2,3-tricarboxylate <=> Succinate. (2S,3R)-3-Hydroxybutane-1,2,3-tricarboxylate <=> Pyruvate + Succinate (R00409, EC 4.1.3.30). Catalysed by isocitrate/methylisocitrate lyase: aceA (NLK61_03630); methylisocitrate lyase: prpB (NLK61_05620).
(6) Succinate <=> Fumarate. Quinone + Succinate <=> Hydroquinone + Fumarate (R02164, EC 1.3.5.1). Catalysed by succinate dehydrogenase flavoprotein subunit: sdhA (NLK61_06025); succinate dehydrogenase cytochrome b subunit: sdhC (NLK61_06035); succinate dehydrogenase membrane anchor subunit: sdhD (NLK61_06030).
(7) Fumarate <=> (S)-Malate. Reaction R01082.
(8) (S)-Malate => Oxaloacetate. (S)-Malate + Quinone <=> Oxaloacetate + Hydroquinone (R00361, EC 1.1.5.4). Catalysed by malate dehydrogenase (quinone): mqo (NLK61_00865), mqo (NLK61_08625).

## Glycolysis, core module involving three-carbon compounds (module M00002, complete in this genome)
(1) Glycerone phosphate <=> D-Glyceraldehyde 3-phosphate. D-Glyceraldehyde 3-phosphate <=> Glycerone phosphate (R01015, EC 5.3.1.1). Catalysed by triosephosphate isomerase (TIM): tpiA (NLK61_17495).
(2) D-Glyceraldehyde 3-phosphate <=> 3-Phospho-D-glyceroyl phosphate. Reaction R01061 or R01063.
(3) 3-Phospho-D-glyceroyl phosphate <=> 3-Phospho-D-glycerate. Reaction R01512.
(4) 3-Phospho-D-glycerate <=> 2-Phospho-D-glycerate. 2-Phospho-D-glycerate <=> 3-Phospho-D-glycerate (R01518, EC 5.4.2.12). Catalysed by 2,3-bisphosphoglycerate-independent phosphoglycerate mutase: gpmI (NLK61_11645).
(5) 2-Phospho-D-glycerate <=> Phosphoenolpyruvate. 2-Phospho-D-glycerate <=> Phosphoenolpyruvate + H2O (R00658, EC 4.2.1.11). Catalysed by enolase 1/2/3: eno (NLK61_07215).
(6) Phosphoenolpyruvate => Pyruvate. ATP + Pyruvate <=> ADP + Phosphoenolpyruvate (R00200, EC 2.7.1.40). Catalysed by pyruvate kinase: pyk (NLK61_20800).

## Glycine cleavage system (module M00621, complete in this genome)
(1) Glycine + Lipoylprotein <=> [Protein]-S8-aminomethyldihydrolipoyllysine + CO2 (R03425, EC 1.4.4.2). Catalysed by glycine cleavage system P protein (glycine dehydrogenase): gcvP (NLK61_06935).
(2) [Protein]-S8-aminomethyldihydrolipoyllysine + Tetrahydrofolate <=> Dihydrolipoylprotein + 5,10-Methylenetetrahydrofolate + Ammonia (R04125, EC 2.1.2.10). Catalysed by glycine cleavage system T protein (aminomethyltransferase): gcvT (NLK61_06945), gcvT (NLK61_14940).
(3) Dihydrolipoylprotein => Lipoylprotein. Dihydrolipoylprotein + NAD+ <=> Lipoylprotein + NADH + H+ (R03815, EC 1.8.1.4). Catalysed by dihydrolipoyl dehydrogenase: lpdA (NLK61_03210), lpdA (NLK61_06005).
(4) From the substrate of step 2: Glycine + Tetrahydrofolate => Ammonia + 5,10-Methylenetetrahydrofolate. Glycine + Tetrahydrofolate + NAD+ <=> 5,10-Methylenetetrahydrofolate + Ammonia + CO2 + NADH + H+ (R01221, EC 1.4.1.27). Catalysed by glycine cleavage system P protein (glycine dehydrogenase): gcvP; dihydrolipoyl dehydrogenase: lpdA; glycine cleavage system T protein (aminomethyltransferase): gcvT; glycine cleavage system H protein: gcvH (NLK61_06930), gcvH (NLK61_14945).

## Citrate cycle, first carbon oxidation, oxaloacetate => 2-oxoglutarate (module M00010, complete in this genome)
(1) Oxaloacetate + Acetyl-CoA <=> Citrate. Citrate + CoA <=> Acetyl-CoA + H2O + Oxaloacetate (R00351, EC 2.3.3.1, 2.3.3.5). Catalysed by citrate synthase: gltA (NLK61_06040); 2-methylcitrate synthase: prpC.
(2) Citrate => Isocitrate. Citrate <=> cis-Aconitate + H2O (R01325, EC 4.2.1.3). Catalysed by aconitate hydratase 2 / 2-methylisocitrate dehydratase: acnB; aconitate hydratase A / 2-methylisocitrate dehydratase: acnA. Then: Isocitrate <=> cis-Aconitate + H2O (R01900, EC 4.2.1.3). Catalysed by aconitate hydratase 2 / 2-methylisocitrate dehydratase: acnB; aconitate hydratase A / 2-methylisocitrate dehydratase: acnA. Alternatively: Citrate <=> Isocitrate (R01324, EC 4.2.1.3). Catalysed by aconitate hydratase 2 / 2-methylisocitrate dehydratase: acnB; aconitate hydratase A / 2-methylisocitrate dehydratase: acnA.
(3) Isocitrate => 2-Oxoglutarate. Reaction R01899 then R00268 or R00267 or R00709.

## Reductive pentose phosphate cycle (Calvin cycle) (module M00165, partly present)
(1) CO2 + D-Ribulose 1,5-bisphosphate => 3-Phospho-D-glycerate. Reaction R00024.
(2) 3-Phospho-D-glycerate <=> 3-Phospho-D-glyceroyl phosphate. Reaction R01512.
(3) 3-Phospho-D-glyceroyl phosphate <=> D-Glyceraldehyde 3-phosphate. Reaction R01061 or R01063.
(4) D-Glyceraldehyde 3-phosphate <=> Glycerone phosphate. Reaction R01015 (tpiA), as in step 1 of module M00002.
(5) D-Glyceraldehyde 3-phosphate + Glycerone phosphate <=> D-Fructose 1,6-bisphosphate. D-Fructose 1,6-bisphosphate <=> Glycerone phosphate + D-Glyceraldehyde 3-phosphate (R01068, EC 4.1.2.13). Catalysed by fructose-bisphosphate aldolase, class II: fba (NLK61_15735).
(6) D-Fructose 1,6-bisphosphate => D-Fructose 6-phosphate. Reaction R00762.
(7) D-Fructose 6-phosphate + D-Glyceraldehyde 3-phosphate <=> D-Erythrose 4-phosphate + D-Xylulose 5-phosphate. Reaction R01067 (NLK61_25535), as in step 8 of module M00004.
(8) D-Erythrose 4-phosphate + Glycerone phosphate => Sedoheptulose 1,7-bisphosphate. Sedoheptulose 1,7-bisphosphate <=> Glycerone phosphate + D-Erythrose 4-phosphate (R01829, EC 4.1.2.13). Catalysed by fructose-bisphosphate aldolase, class II: fba.
(9) From the product of step 7: D-Erythrose 4-phosphate + D-Fructose 6-phosphate <=> Sedoheptulose 7-phosphate + D-Glyceraldehyde 3-phosphate. Reaction R08575 (tal), as in step 7 of module M00004.
(10) From the product of step 8: Sedoheptulose 1,7-bisphosphate => Sedoheptulose 7-phosphate. Reaction R01845.
(11) Sedoheptulose 7-phosphate + D-Glyceraldehyde 3-phosphate <=> D-Ribose 5-phosphate + D-Xylulose 5-phosphate. Reaction R01641 (NLK61_25535), as in step 6 of module M00004.
(12) D-Ribose 5-phosphate <=> D-Ribulose 5-phosphate. Reaction R01056 (rpiA), as in step 5 of module M00004.
(13) From the product of step 11: D-Xylulose 5-phosphate <=> D-Ribulose 5-phosphate. Reaction R01529 (rpe), as in step 4 of module M00004.
(14) D-Ribulose 5-phosphate => D-Ribulose 1,5-bisphosphate. Reaction R01523.

## Serine biosynthesis, glycerate-3P => serine (module M00020, partly present)
(1) 3-Phospho-D-glycerate => 3-Phosphonooxypyruvate. Reaction R01513.
(2) 3-Phosphonooxypyruvate => O-Phospho-L-serine. O-Phospho-L-serine + 2-Oxoglutarate <=> 3-Phosphonooxypyruvate + L-Glutamate (R04173, EC 2.6.1.52). Catalysed by phosphoserine aminotransferase: serC (NLK61_22490).
(3) O-Phospho-L-serine => L-Serine. O-Phospho-L-serine + H2O <=> L-Serine + Orthophosphate (R00582, EC 3.1.3.3). Catalysed by phosphoserine phosphatase: serB (NLK61_10780).

## Further reactions
* Acetyl-CoA => Malonyl-CoA. ATP + Acetyl-CoA + HCO3- <=> ADP + Orthophosphate + Malonyl-CoA (R00742, EC 6.4.1.2). Catalysed by acetyl-CoA carboxylase carboxyl transferase subunit beta: accD (NLK61_23525); acetyl-CoA carboxylase biotin carboxyl carrier protein: NLK61_24685.
* 3-Hydroxypropionyl-CoA => Propenoyl-CoA. 3-Hydroxypropionyl-CoA <=> Propenoyl-CoA + H2O (R03045, EC 4.2.1.17). Catalysed by 3-hydroxyacyl-CoA dehydrogenase / enoyl-CoA hydratase / 3-hydroxybutyryl-CoA epimerase / enoyl-CoA isomerase: fadB (NLK61_22840).
* (S)-Methylmalonyl-CoA => (R)-Methylmalonyl-CoA. (R)-Methylmalonyl-CoA <=> (S)-Methylmalonyl-CoA (R02765, EC 5.1.99.1). Catalysed by methylmalonyl-CoA/ethylmalonyl-CoA epimerase: NLK61_00920.
* Crotonoyl-CoA <=> (S)-3-Hydroxybutanoyl-CoA. (S)-3-Hydroxybutanoyl-CoA <=> Crotonoyl-CoA + H2O (R03026, EC 4.2.1.17). Catalysed by 3-hydroxyacyl-CoA dehydrogenase / enoyl-CoA hydratase / 3-hydroxybutyryl-CoA epimerase / enoyl-CoA isomerase: fadB.
* (S)-3-Hydroxybutanoyl-CoA <=> Acetoacetyl-CoA. (S)-3-Hydroxybutanoyl-CoA + NAD+ <=> Acetoacetyl-CoA + NADH + H+ (R01975, EC 1.1.1.35). Catalysed by 3-hydroxyacyl-CoA dehydrogenase / enoyl-CoA hydratase / 3-hydroxybutyryl-CoA epimerase / enoyl-CoA isomerase: fadB.
* Acetoacetyl-CoA <=> Acetyl-CoA. 2 Acetyl-CoA <=> CoA + Acetoacetyl-CoA (R00238, EC 2.3.1.9). Catalysed by acetyl-CoA C-acetyltransferase: NLK61_28050.
* Pyruvate => Phosphoenolpyruvate. ATP + Pyruvate + H2O <=> AMP + Phosphoenolpyruvate + Orthophosphate (R00199, EC 2.7.9.2). Catalysed by pyruvate, water dikinase: ppsA (NLK61_05595).
* Phosphoenolpyruvate => Oxaloacetate. Orthophosphate + Oxaloacetate <=> H2O + Phosphoenolpyruvate + CO2 (R00345, EC 4.1.1.31). Catalysed by phosphoenolpyruvate carboxylase: ppc (NLK61_07495).
* Succinate <=> Succinyl-CoA. ATP + Succinate + CoA <=> ADP + Orthophosphate + Succinyl-CoA (R00405, EC 6.2.1.5). Catalysed by succinyl-CoA synthetase alpha subunit: sucD (NLK61_05995); succinyl-CoA synthetase beta subunit: sucC (NLK61_06000).
* (2S)-Ethylmalonyl-CoA <=> (2R)-Ethylmalonyl-CoA (R09979, EC 5.1.99.1). Catalysed by methylmalonyl-CoA/ethylmalonyl-CoA epimerase: NLK61_00920.
* Pyruvate => Oxaloacetate. ATP + Pyruvate + HCO3- <=> ADP + Orthophosphate + Oxaloacetate (R00344, EC 6.4.1.1). Catalysed by pyruvate carboxylase subunit B: oadA (NLK61_13650).
* alpha-D-Glucose => alpha-D-Glucose 6-phosphate. ATP + alpha-D-Glucose <=> ADP + alpha-D-Glucose 6-phosphate (R01786, EC 2.7.1.2). Catalysed by glucokinase: NLK61_19700.
* Hydrogen peroxide => Oxygen. 2 Hydrogen peroxide <=> Oxygen + 2 H2O (R00009, EC 1.11.1.6). Catalysed by catalase: katB (NLK61_09275), katE (NLK61_12920), NLK61_23250.
* Acetyl phosphate <=> Acetyl-CoA. Acetyl-CoA + Orthophosphate <=> CoA + Acetyl phosphate (R00230, EC 2.3.1.8). Catalysed by phosphate acetyltransferase: pta (NLK61_18365).
* Acetate => Acetyl-CoA. ATP + Acetate + CoA <=> AMP + Diphosphate + Acetyl-CoA (R00235, EC 6.2.1.1). Catalysed by acetyl-CoA synthetase: NLK61_01120.
* 10-Formyltetrahydrofolate => 5,10-Methenyltetrahydrofolate. 5,10-Methenyltetrahydrofolate + H2O <=> 10-Formyltetrahydrofolate + H+ (R01655, EC 3.5.4.9). Catalysed by methylenetetrahydrofolate dehydrogenase (NADP+) / methenyltetrahydrofolate cyclohydrolase: folD (NLK61_01320), folD (NLK61_23040), folD (NLK61_25330).
* 5,10-Methenyltetrahydrofolate => 5,10-Methylenetetrahydrofolate. 5,10-Methylenetetrahydrofolate + NADP+ <=> 5,10-Methenyltetrahydrofolate + NADPH (R01220, EC 1.5.1.5). Catalysed by methylenetetrahydrofolate dehydrogenase (NADP+) / methenyltetrahydrofolate cyclohydrolase: folD.
* 3-Oxopropanoate => Acetyl-CoA. 3-Oxopropanoate + CoA + NAD+ <=> Acetyl-CoA + CO2 + NADH + H+ (R00705, EC 1.2.1.18, 1.2.1.27). Catalysed by malonate-semialdehyde dehydrogenase (acetylating) / methylmalonate-semialdehyde dehydrogenase: NLK61_09985.
* 3-Oxopropanoate => Acetyl-CoA. 3-Oxopropanoate + CoA + NADP+ <=> Acetyl-CoA + CO2 + NADPH + H+ (R00706, EC 1.2.1.18). Catalysed by malonate-semialdehyde dehydrogenase (acetylating) / methylmalonate-semialdehyde dehydrogenase: NLK61_09985.
* 6-Phospho-D-gluconate => 2-Dehydro-3-deoxy-6-phospho-D-gluconate. 6-Phospho-D-gluconate <=> 2-Dehydro-3-deoxy-6-phospho-D-gluconate + H2O (R02036, EC 4.2.1.12). Catalysed by phosphogluconate dehydratase: edd (NLK61_19695).
* Isocitrate => Glyoxylate. Isocitrate <=> Succinate + Glyoxylate (R00479, EC 4.1.3.1). Catalysed by isocitrate/methylisocitrate lyase: aceA.
* Pyruvate => Acetyl-CoA. Pyruvate + CoA + NAD+ <=> Acetyl-CoA + CO2 + NADH + H+ (R00209, EC 1.2.1.104). Catalysed by pyruvate dehydrogenase E1 component: aceE (NLK61_02810), aceE (NLK61_10965), mdeB (NLK61_24385); dihydrolipoyl dehydrogenase: lpdA; pyruvate dehydrogenase E2 component (dihydrolipoyllysine-residue acetyltransferase): aceF (NLK61_10970).
* Crotonoyl-CoA => Butanoyl-CoA. Butanoyl-CoA + NAD+ <=> Crotonoyl-CoA + NADH + H+ (R01171, EC 1.3.1.44). Catalysed by enoyl-[acyl-carrier protein] reductase / trans-2-enoyl-CoA reductase (NAD+): fabV (NLK61_01870).
* D-Glyceraldehyde 3-phosphate => 3-Phospho-D-glycerate. D-Glyceraldehyde 3-phosphate + NADP+ + H2O <=> 3-Phospho-D-glycerate + NADPH + H+ (R01058, EC 1.2.1.9). Catalysed by glyceraldehyde-3-phosphate dehydrogenase (NADP+): NLK61_25925.
* 2-Oxoglutarate => Succinyl-CoA. 2-Oxoglutarate + CoA + NAD+ <=> Succinyl-CoA + CO2 + NADH + H+ (R08549, EC 1.2.1.105). Catalysed by dihydrolipoyl dehydrogenase: lpdA; 2-oxoglutarate dehydrogenase E2 component (dihydrolipoamide succinyltransferase): odhB (NLK61_06010).
* alpha-D-Glucose 6-phosphate <=> beta-D-Fructose 6-phosphate (R02740, EC 5.3.1.9). Catalysed by glucose-6-phosphate isomerase: pgi.
* L-Serine => Ammonia + Pyruvate. L-Serine <=> Pyruvate + Ammonia (R00220, EC 4.3.1.19). Catalysed by threonine dehydratase: ilvA (NLK61_15155), ilvA (NLK61_26705).
* Formate => CO2. Formate + NAD+ <=> H+ + CO2 + NADH (R00519, EC 1.17.1.9). Catalysed by formate dehydrogenase major subunit: fdhF (NLK61_08030); formate dehydrogenase iron-sulfur subunit: NLK61_08025; formate dehydrogenase subunit gamma: NLK61_08020.
* D-Gluconic acid => 6-Phospho-D-gluconate. ATP + D-Gluconic acid <=> ADP + 6-Phospho-D-gluconate (R01737, EC 2.7.1.12). Catalysed by gluconokinase: NLK61_19860.
* Formaldehyde => Formate. S-Formylglutathione + H2O <=> Formate + Glutathione (R00527, EC 3.1.2.12). Catalysed by S-formylglutathione hydrolase: fghA (NLK61_07190).

## Modules complete in this genome
* Citrate cycle, first carbon oxidation, oxaloacetate => 2-oxoglutarate (M00010)
* Citrate cycle, second carbon oxidation, 2-oxoglutarate => oxaloacetate (M00011)
* Glycolysis, core module involving three-carbon compounds (M00002)
* Pentose phosphate pathway (Pentose phosphate cycle) (M00004)
* Pentose phosphate pathway, oxidative phase, glucose-6P => ribulose-5P (M00006)
* Pentose phosphate pathway, non-oxidative phase, fructose-6P => ribose-5P (M00007)
* Entner-Doudoroff pathway, glucose-6P => glyceraldehyde-3P + pyruvate (M00008)
* Glycine cleavage system (M00621)
* Pyruvate oxidation, pyruvate => acetyl-CoA (M00307)
* Methylcitrate cycle (M00982)
